One subsystem of 364 (emmaatlls/git_repository_emma), a genome-scale metabolic model of an organism or community that the file does not name: 7 reactions and 5 genes.
The model file names no subsystems; reactions are grouped by the subsystem or pathway that their identifiers have in BiGG, VMH, KEGG or MetaCyc, so a group may be only a fragment of its pathway.

- Crotonoyl-CoA + H+ + NADH → Butanoyl-CoA + NAD+ in the cytosol. Acyl-CoA dehydrogenase (butanoyl-CoA) (EC 1.3.1.44, 1.3.1.9, 1.3.99.2), encoded by POLKBP_01999.
- H+ + Trans-Hex-2-enoyl-CoA + NADH ⇌ Hexanoyl-CoA (n-C6:0CoA) + NAD+ in the cytosol. Acyl-CoA dehydrogenase (hexanoyl-CoA) (EC 1.3.1.44), encoded by POLKBP_01999 or POLKBP_02485.
- NAD+ + Octanoyl-CoA (n-C8:0CoA) ⇌ H+ + NADH + Trans-Oct-2-enoyl-CoA in the cytosol. Acyl-CoA dehydrogenase (octanoyl-CoA) (EC 1.3.99.3), encoded by POLKBP_01999 or POLKBP_02485.
- ATP + CoA + Tetradecanoate (n-C14:0) → AMP + Diphosphate + Tetradecanoyl-CoA (n-C14:0CoA) in the cytosol. Fatty acid  CoA ligase  tetradecanoate, encoded by POLKBP_01362.
- NAD+ + Tetradecanoyl-CoA (n-C14:0CoA) ⇌ H+ + NADH + Trans-Tetradec-2-enoyl-CoA in the cytosol. Acyl-CoA dehydrogenase (tetradecanoyl-CoA) (EC 1.3.99.3), encoded by POLKBP_01999 or POLKBP_02485.
- (S)-3-Hydroxybutanoyl-CoA + 4 H+ → Crotonyl-CoA + H2O in the cytosol. HBCH, encoded by POLKBP_03756.
- (R)-3-Hydroxybutyryl-CoA + H2O → (R)-3-Hydroxybutanoate + CoA + H+ in the cytosol. R hydroxy acyl CoA thioesterase  C40, encoded by POLKBP_00778.

Subsystem: Fatty Acid Degradation